2702.107 (emmamglass/Gardnerella_Pangenome): Pentose phosphate pathway
Organism: Gardnerella vaginalis
17 reactions and 23 genes.
The model file names no subsystems; reactions are grouped by the subsystem or pathway that their identifiers have in BiGG, VMH, KEGG or MetaCyc, so a group may be only a fragment of its pathway.
Gene identifiers with a prefix, such as gvg:HMPREF0421_20297, appear to be sequence matches in KEGG and can belong to other species.

reaction | equation | compartment | EC | gene rule | PMID
Gluconokinase | GLCN + ATP ⇌ 6-Phospho-D-gluconate + ADP + H+ | cytosol | 2.7.1.12 | gvg:HMPREF0421_20297 | -
Phosphogluconate Dehydrogenase (Decarboxylating) | NADP + 6-Phospho-D-gluconate ⇌ CO2 + D-Ribulose5-phosphate + NADPH | cytosol | 1.1.1.351, 1.1.1.44 | gvg:HMPREF0421_20299 or snu:SPNA45_01674 or gvh:HMPREF9231_0192 | -
5-phosphoribose isomerase | ribose-5-phosphate ⇌ D-Ribulose5-phosphate | cytosol | 5.3.1.6 | gvh:HMPREF9231_1170 | -
Erythrose-4-Phosphate Epimerase | D-Ribulose5-phosphate ⇌ D-Xylulose5-phosphate | cytosol | 5.1.3.1 | gvh:HMPREF9231_0758 | -
Transketolase | D-Xylulose5-phosphate + alpha-D-Ribose 5-phosphate ⇌ Sedoheptulose7-phosphate + Glyceraldehyde3-phosphate | cytosol | 2.2.1.1 | gvg:HMPREF0421_20791 | -
D-Fructose 6-phosphate:D-glyceraldehyde-3-phosphate glycolaldehyde transferase | D-Xylulose5-phosphate + D-Erythrose4-phosphate ⇌ Glyceraldehyde3-phosphate + 6-O-phosphonato-beta-D-fructofuranose | cytosol | 2.2.1.1 | gvg:HMPREF0421_20791 | -
Transaldolase | Glyceraldehyde3-phosphate + Sedoheptulose7-phosphate ⇌ D-fructose-6-phosphate + D-Erythrose4-phosphate | cytosol | 2.2.1.2 | gvg:HMPREF0421_20790 | -
2-Deoxy-D-Ribose-5-Phosphate Acetaldehyde-Lyase (D-Glyceraldehyde-3-Phosphate-Forming) | deoxyribose-5-phosphate ⇌ Acetaldehyde + Glyceraldehyde3-phosphate | cytosol | 4.1.2.4 | gvh:HMPREF9231_0152 | -
D-Arabino-Hex-3-Ulose-6-Phosphate Isomerase | D-arabino-6-Phospho-hex-3-ulose ⇌ 6-O-phosphonato-beta-D-fructofuranose | cytosol | 5.3.1.27 | gvg:HMPREF0421_21239 | -
D-Xylulose 5-Phosphate D-Glyceraldehyde-3-Phosphate-Lyase (Adding Phosphate; Acetyl-Phosphate-Forming) | Phosphate + D-Xylulose5-phosphate → H2O + Glyceraldehyde3-phosphate + Acetylphosphate | cytosol | 4.1.2.22, 4.1.2.9 | gvg:HMPREF0421_20576 | -
6-Phosphogluconolactonase | H2O + 6-phospho-D-glucono-1-5-lactone ⇌ H+ + 6-Phospho-D-gluconate | cytosol | 3.1.1.31 | gvg:HMPREF0421_21328 | -
Ribokinase | D-Ribose + ATP ⇌ ribose-5-phosphate + ADP + H+ | cytosol | 2.7.1.15 | gvg:HMPREF0421_21161 or mbj:KQ51_01759 or phau:PH4a_17015 or gvh:HMPREF9231_0080 or gvh:HMPREF9231_0149 | -
5-phosphoribose pyrophosphorylase | ATP + ribose-5-phosphate ⇌ AMP + H+ + PRPP | cytosol | 2.7.6.1 | gvh:HMPREF9231_0708 or gvg:HMPREF0421_21160 | -
Phosphoglucomutase | Ribose 1-phosphate ⇌ alpha-D-Ribose 5-phosphate | cytosol | 5.4.2.2, 5.4.2.7 | stur:STURON_00823 or gvh:HMPREF9231_1168 or jaz:YQ44_22100 | -
6-phosphoglucose dehydrogenase | NADP + beta-D-Glucose 6-phosphate ⇌ 6-phospho-D-glucono-1-5-lactone + NADPH + H+ | cytosol | 1.1.1.49 | gvg:HMPREF0421_21326 | -
2-Deoxy-D-ribose 1-phosphate 1,5-phosphomutase | deoxyribose-1-phosphate ⇌ deoxyribose-5-phosphate | cytosol | 5.4.2.7 | jaz:YQ44_22100 | -
Deoxyribokinase | deoxyribose-5-phosphate + ADP + H+ ⇌ Thyminose + ATP | cytosol | 2.7.1.15 | gvg:HMPREF0421_21161 or mbj:KQ51_01759 or phau:PH4a_17015 or gvh:HMPREF9231_0080 or gvh:HMPREF9231_0149 | -